Alanine, aspartate and glutamate metabolism in an organism or community that the file does not name
Subsystem of bin86.mdl (vicru93/Community-scale-metabolic-modelling-in-AD), a genome-scale metabolic model of an organism or community that the file does not name. It holds 10 reactions and 10 genes.
The model file names no subsystems; reactions are grouped by the subsystem or pathway that their identifiers have in BiGG, VMH, KEGG or MetaCyc, so a group may be only a fragment of its pathway.

1. Carbon-dioxide:ammonia ligase (ADP-forming,carbamate-phosphorylating), EC 6.3.4.16
   H2O + 2 ATP + CO2 + NH3 -> 2 ADP + Phosphate + 3 H+ + Carbamoylphosphate  (cytosol)
   Genes: bin86.fa_assembly.RAST.CDS.1624_mRNA and bin86.fa_assembly.RAST.CDS.1624

2. L-Aspartate:ammonia ligase (AMP-forming), EC 6.3.5.4, 6.3.1.1
   ATP + NH3 + L-Aspartate -> PPi + AMP + 2 H+ + L-Asparagine  (cytosol)

3. L-Citrulline:L-aspartate ligase (AMP-forming), EC 6.3.4.5
   ATP + L-Aspartate + Citrulline -> PPi + AMP + 2 H+ + L-Argininosuccinate  (cytosol)

4. 2-(Nomega-L-arginino)succinate arginine-lyase (fumarate-forming), EC 4.3.2.1
   L-Argininosuccinate -> L-Arginine + Fumarate  (cytosol)

5. L-glutamine:D-fructose-6-phosphate isomerase (deaminating), EC 2.6.1.16
   L-Glutamine + D-fructose-6-phosphate <-> L-Glutamate + D-Glucosamine phosphate  (cytosol)
   Genes: bin86.fa_assembly.RAST.CDS.299_mRNA and bin86.fa_assembly.RAST.CDS.299

6. L-Glutamate:NAD+ oxidoreductase (deaminating), EC 1.4.1.2, 1.4.1.4, 1.4.1.3
   H2O + NAD + L-Glutamate <-> NADH + NH3 + 2-Oxoglutarate + H+  (cytosol)
   Genes: bin86.fa_assembly.RAST.CDS.666

7. L-Glutamate:NADP+ oxidoreductase (deaminating), EC 1.4.1.4, 1.4.1.3
   H2O + NADP + L-Glutamate <-> NADPH + NH3 + 2-Oxoglutarate + H+  (cytosol)
   Genes: bin86.fa_assembly.RAST.CDS.666

8. L-Aspartate:2-oxoglutarate aminotransferase, EC 2.6.1.1
   2-Oxoglutarate + L-Aspartate <-> L-Glutamate + Oxaloacetate  (cytosol)
   Genes: bin86.fa_assembly.RAST.CDS.1842_mRNA and bin86.fa_assembly.RAST.CDS.1842

9. L-Glutamate:ammonia ligase (ADP-forming), EC 6.3.1.2
   ATP + NH3 + L-Glutamate -> ADP + Phosphate + L-Glutamine + H+  (cytosol)
   Genes: bin86.fa_assembly.RAST.CDS.1536 and bin86.fa_assembly.RAST.CDS.1536_mRNA

10. L-Glutamine amidohydrolase, EC 3.5.1.2, 6.3.5.4, 3.5.1.38, 6.3.5.5
   H2O + L-Glutamine -> NH3 + L-Glutamate  (cytosol)
   Genes: bin86.fa_assembly.RAST.CDS.1191